sboModelWorkspacePostProteins (franciscozorrilla/Chalmers-iGEM2018): Taurine and hypotaurine metabolism
Organism: Saccharomyces cerevisiae S288C
3 reactions and 3 genes.

1. g-glutamyltransferase, EC 2.3.2.2, 3.4.19.13
   glutathione + L-alanine → L-cysteinylglycine + L-gamma-glutamyl-L-alanine  (cytoplasm)
   Genes: ECM38 [YLR299W]

2. glutamate decarboxylase, EC 4.1.1.15
   H+ + L-glutamate → CO2 + gamma-aminobutyrate  (cytoplasm)
   Genes: GAD1 [YMR250W]

3. glutamate dehydrogenase (NAD), EC 1.4.1.2
   H2O + L-glutamate + NAD → 2-oxoglutarate + ammonium + H+ + NADH  (cytoplasm)
   Genes: GDH2 [YDL215C]